A KEGG organism pathway
Organism: Klebsiella variicola 342 (Prokaryotes > Bacteria > Enterobacteria > Klebsiella)
The steps and any description are KEGG's general ones. This genome's genes are matched to them by orthology.

## Reactions
* L-Aspartate => 4-Phospho-L-aspartate. ATP + L-Aspartate <=> ADP + 4-Phospho-L-aspartate (R00480, EC 2.7.2.4). Catalysed by aspartate kinase: lysC (KPK_5260); bifunctional aspartokinase / homoserine dehydrogenase 1: thrA (KPK_4755); bifunctional aspartokinase / homoserine dehydrogenase 2: metL (KPK_5445).
* Sulfate => Adenylyl sulfate. ATP + Sulfate <=> Diphosphate + Adenylyl sulfate (R00529, EC 2.7.7.4). Catalysed by sulfate adenylyltransferase subunit 1: cysN (KPK_1010); sulfate adenylyltransferase subunit 2: cysD (KPK_1009).
* Pyruvate + L-Aspartate 4-semialdehyde => (2S,4S)-4-Hydroxy-2,3,4,5-tetrahydrodipicolinate. L-Aspartate 4-semialdehyde + Pyruvate <=> (2S,4S)-4-Hydroxy-2,3,4,5-tetrahydrodipicolinate + H2O (R10147, EC 4.3.3.7). Catalysed by 4-hydroxy-tetrahydrodipicolinate synthase: KPK_1876, KPK_2752, dapA (KPK_1324), KPK_5052, KPK_3293.
* (2S,4S)-4-Hydroxy-2,3,4,5-tetrahydrodipicolinate => 2,3,4,5-Tetrahydrodipicolinate. 2,3,4,5-Tetrahydrodipicolinate + NAD+ + H2O <=> (2S,4S)-4-Hydroxy-2,3,4,5-tetrahydrodipicolinate + NADH + H+ (R04198, EC 1.17.1.8). Catalysed by 4-hydroxy-tetrahydrodipicolinate reductase: dapB (KPK_4710).
* (2S,4S)-4-Hydroxy-2,3,4,5-tetrahydrodipicolinate => 2,3,4,5-Tetrahydrodipicolinate. 2,3,4,5-Tetrahydrodipicolinate + NADP+ + H2O <=> (2S,4S)-4-Hydroxy-2,3,4,5-tetrahydrodipicolinate + NADPH + H+ (R04199, EC 1.17.1.8). Catalysed by 4-hydroxy-tetrahydrodipicolinate reductase: dapB.

## Other genes on the map
* asd (KPK_0315): aspartate-semialdehyde dehydrogenase [K00133; EC 1.2.1.11]
* KPK_2597: putative aspartate-semialdehyde dehydrogenase [K00133; EC 1.2.1.11]

The pathway described above: Monobactam biosynthesis - Klebsiella variicola 342
KEGG pathway kpe00261
Class: Metabolism > Biosynthesis of other secondary metabolites
